Cardiolipin Biosynthesis CL(12:0/a-13:0/i-21:0/a-25:0) (PW193768)

Organism: Homo sapiens
Category: Metabolic

Description:
Cardiolipin (CL) is an important component of the inner mitochondrial membrane where it constitutes about 20% of the total lipid composition. It is essential for the optimal function of numerous enzymes that are involved in mitochondrial energy metabolism (Wikipedia). Cardiolipin biosynthesis occurs mainly in the mitochondria, but there also exists an alternative synthesis route for CDP-diacylglycerol that takes place in the endoplasmic reticulum. This second route may supplement this pathway. All membrane-localized enzymes are coloured dark green in the image. First, dihydroxyacetone phosphate (or glycerone phosphate) from glycolysis is used by the cytosolic enzyme glycerol-3-phosphate dehydrogenase [NAD(+)] to synthesize sn-glycerol 3-phosphate. Second, the mitochondrial outer membrane enzyme glycerol-3-phosphate acyltransferase esterifies an acyl-group to the sn-1 position of sn-glycerol 3-phosphate to form 1-acyl-sn-glycerol 3-phosphate (lysophosphatidic acid or LPA). Third, the enzyme 1-acyl-sn-glycerol-3-phosphate acyltransferase converts LPA into phosphatidic acid (PA or 1,2-diacyl-sn-glycerol 3-phosphate) by esterifying an acyl-group to the sn-2 position of the glycerol backbone. PA is then transferred to the inner mitochondrial membrane to continue cardiolipin synthesis. Fourth, magnesium-dependent phosphatidate cytidylyltransferase catalyzes the conversion of PA into CDP-diacylglycerol. Fifth, CDP-diacylglycerol--glycerol-3-phosphate 3-phosphatidyltransferase synthesizes phosphatidylglycerophosphate (PGP). Sixth, phosphatidylglycerophosphatase and protein-tyrosine phosphatase dephosphorylates PGP to form phosphatidylglycerol (PG). Last, cardiolipin synthase catalyzes the synthesis of cardiolipin by transferring a phosphatidyl group from a second CDP-diacylglycerol to PG. It requires a divalent metal cation cofactor.

Reactions among these elements:
1. Dihydroxyacetone phosphate + NADH => Glycerol 3-phosphate + NAD; catalysed by Glycerol-3-phosphate dehydrogenase [NAD(+)], cytoplasmic (GPD1)
2. Lauroyl-CoA + Glycerol 3-phosphate => Coenzyme A + LysoPA(12:0/0:0); catalysed by Glycerol-3-phosphate acyltransferase (GPAM), glycerol-3-phosphate acyltransferase

Proteins:
Glycerol-3-phosphate dehydrogenase [NAD(+)], cytoplasmic (GPD1, P21695); 1-Acyl-sn-glycerol-3-phosphate acyltransferase epsilon (AGPAT5, Q9NUQ2); Phosphatidate cytidylyltransferase 2 (CDS2, O95674); CDP-diacylglycerol--glycerol-3-phosphate 3-phosphatidyltransferase, mitochondrial (PGS1, Q32NB8); Phosphatidylglycerophosphatase and protein-tyrosine phosphatase 1 (PTPMT1, Q8WUK0); Cardiolipin synthase (CRLS1, Q9UJA2); Glycerol-3-phosphate acyltransferase

Genes in the diagram:
GPAM

Metabolites:
Anteisotridecanoyl-CoA; CDP-DG(i-21:0/a-25:0); Coenzyme A; Cytidine monophosphate; Cytidine triphosphate; Dihydroxyacetone phosphate; Glycerol 3-phosphate; Hydrogen Ion; Lauroyl-CoA; LysoPA(12:0/0:0); NAD; NADH; PG(16:0/16:0); Phosphate; Pyrophosphate; Water

References:
PMID 16678169, PMID 21173190, PMID 22409430, PMID 18238778, PMID 16460752